Glycolysis / Gluconeogenesis in Flavobacterium branchiophilum (strain FL-15)
Subsystem of Path2Models BMID000000141717, a genome-scale metabolic model of Flavobacterium branchiophilum (strain FL-15). It holds 32 reactions and 54 genes.
The model assigns no subsystems; reactions are grouped by the KEGG pathway of their KEGG reaction, so a group may be only a fragment of its pathway. Arrows are two-way because the pipeline did not curate directions.

reaction | equation | compartment | EC | gene rule | PMID
D-fructose-1,6-bisphosphate D-glyceraldehyde-3-phosphate-lyase (glycerone-phosphate-forming) | D-fructofuranose 1,6-bisphosphate(4-) <-> D-glyceraldehyde 3-phosphate + glycerone phosphate | intracellular | 4.1.2.13 | FBFL15_0551 or MetaCyc_GHGD_551_MONOMER | -
D-glyceraldehyde-3-phosphate:NAD+ oxidoreductase (phosphorylating) | H(+) + NADH(2-) + 3-phosphonato-D-glyceroyl phosphate(4-) <-> D-glyceraldehyde 3-phosphate + NAD(+) + phosphate | intracellular | 1.2.1.12, 1.2.1.13, 1.2.1.59 | FBFL15_0804 or FBFL15_1749 or FBFL15_2148 or MetaCyc_GHGD_804_MONOMER or MetaCyc_GHGD_1749_MONOMER or MetaCyc_GHGD_2148_MONOMER | -
D-glyceraldehyde-3-phosphate aldose-ketose-isomerase | glycerone phosphate <-> D-glyceraldehyde 3-phosphate | intracellular | 5.3.1.1 | FBFL15_1219 or MetaCyc_GHGD_1219_MONOMER | -
D-glyceraldehyde 3-phosphate:NADP+ oxidoreductase | H2O + NADP(+) + D-glyceraldehyde 3-phosphate <-> 2 H(+) + 3-phospho-D-glycerate + NADPH | intracellular | 1.2.1.9 | FBFL15_0591 or MetaCyc_GHGD_591_MONOMER | -
2-Phospho-D-glycerate 2,3-phosphomutase | 3-phospho-D-glycerate <-> 2-phospho-D-glycerate | intracellular | 5.4.2.1, 5.4.2.4 | FBFL15_0359 or MetaCyc_GHGD_359_MONOMER | -
2-phospho-D-glycerate hydro-lyase (phosphoenolpyruvate-forming) | H2O + phosphoenolpyruvate <-> 2-phospho-D-glycerate | intracellular | 4.2.1.11 | FBFL15_2542 or MetaCyc_GHGD_2542_MONOMER | -
ATP:3-phospho-D-glycerate 1-phosphotransferase | 3-phosphonato-D-glyceroyl phosphate(4-) + ADP <-> 3-phospho-D-glycerate + ATP | intracellular | 2.7.2.3 | FBFL15_0176 or MetaCyc_GHGD_176_MONOMER | -
D-glyceraldehyde-3-phosphate:ferredoxin oxidoreductase | 2 H(+) + 3-phospho-D-glycerate + 2 reduced ferredoxin <-> 2 oxidized ferredoxin + H2O + D-glyceraldehyde 3-phosphate | intracellular | 1.2.7.5, 1.2.7.6 | FBFL15_0591 | -
D-glyceraldehyde-3-phosphate:NADP+ oxidoreductase (phosphorylating) | H(+) + 3-phosphonato-D-glyceroyl phosphate(4-) + NADPH <-> NADP(+) + D-glyceraldehyde 3-phosphate + phosphate | intracellular | 1.2.1.13, 1.2.1.59 | FBFL15_0804 or FBFL15_1749 or FBFL15_2148 | -
Acetaldehyde:NADP+ oxidoreductase | H2O + NADP(+) + acetaldehyde <-> 2 H(+) + acetate + NADPH | intracellular | 1.2.1.3, 1.2.1.4, 1.2.1.5 | FBFL15_0560 or FBFL15_1270 or FBFL15_1538 | -
Acetaldehyde:NAD+ oxidoreductase | H2O + acetaldehyde + NAD(+) <-> 2 H(+) + NADH(2-) + acetate | intracellular | 1.17.1.4, 1.2.1.18, 1.2.1.19, 1.2.1.21, 1.2.1.22, 1.2.1.24, 1.2.1.28, 1.2.1.3, 1.2.1.31, 1.2.1.32, 1.2.1.36, 1.2.1.39, 1.2.1.41, 1.2.1.46, 1.2.1.47, 1.2.1.48, 1.2.1.5, 1.2.1.69, 1.2.1.8, 1.5.1.12 | FBFL15_0560 or FBFL15_1270 or FBFL15_1538 or MetaCyc_GHGD_1066_MONOMER | -
Acetate:CoA ligase (AMP-forming) | diphosphate(3-) + AMP + acetyl-CoA(4-) <-> CoA + acetate + ATP | intracellular | 6.2.1.1 | FBFL15_1793 or MetaCyc_GHGD_1793_MONOMER | -
Acetate:CoA ligase (ADP-forming) | CoA + acetate + ATP <-> acetyl-CoA(4-) + ADP + phosphate | intracellular | 6.2.1.13 | FBFL15_1793 | -
acetyl-CoA:enzyme N6-(dihydrolipoyl)lysine S-acetyltransferase | dihydrolipoylprotein + acetyl-CoA(4-) <-> CoA + [Dihydrolipoyllysine-residue acetyltransferase] S-acetyldihydrolipoyllysine | intracellular | 2.3.1.12 | FBFL15_2398 or FBFL15_0585 or FBFL15_1151 or FBFL15_1573 or FBFL15_2399 | -
R03270 | H(+) + [Dihydrolipoyllysine-residue acetyltransferase] S-acetyldihydrolipoyllysine + Thiamine diphosphate <-> 2-Hydroxyethyl-ThPP + Enzyme N6-(lipoyl)lysine | intracellular | 1.2.4.1 | FBFL15_0585 or FBFL15_2399 or FBFL15_1151 or FBFL15_1573 or FBFL15_2398 | -
pyruvate:thiamin diphosphate acetaldehydetransferase (decarboxylating) | H(+) + H(+) + pyruvate + Thiamine diphosphate <-> CO(2) + 2-Hydroxyethyl-ThPP | intracellular | 1.2.4.1, 2.2.1.6, 4.1.1.1 | FBFL15_0585 or FBFL15_2399 or FBFL15_0831 or FBFL15_0832 or FBFL15_1151 or FBFL15_1573 or FBFL15_2398 or MetaCyc_GHGD_585_MONOMER or MetaCyc_GHGD_2399_MONOMER | -
ATP:oxaloacetate carboxy-lyase (transphosphorylating;phosphoenolpyruvate-forming) | CO(2) + ADP + phosphoenolpyruvate <-> ATP + oxaloacetate | intracellular | 4.1.1.49 | FBFL15_1488 or FBFL15_1657 or MetaCyc_GHGD_1488_MONOMER | -
GTP:oxaloacetate carboxy-lyase (adding GTP;phosphoenolpyruvate-forming) | H(+) + oxaloacetate + GTP <-> CO(2) + GDP(2-) + phosphoenolpyruvate | intracellular | 4.1.1.32 | FBFL15_1488 or FBFL15_1657 | -
pyruvate:ferredoxin 2-oxidoreductase (CoA-acetylating) | H(+) + CO(2) + reduced ferredoxin + acetyl-CoA(4-) <-> CoA + oxidized ferredoxin + pyruvate | intracellular | 1.2.7.-, 1.2.7.1 | FBFL15_0585 or FBFL15_1151 or FBFL15_1573 or FBFL15_2398 or FBFL15_2399 | -
ATP:pyruvate 2-O-phosphotransferase | pyruvate + ATP <-> H(+) + ADP + phosphoenolpyruvate | intracellular | 2.7.1.40 | FBFL15_0242 or FBFL15_2184 or MetaCyc_GHGD_242_MONOMER | -
ITP:oxaloacetate carboxy-lyase (adding ITP; phosphoenolpyruvate-forming) | H(+) + CO(2) + phosphoenolpyruvate + IDP <-> ITP(3-) + oxaloacetate | intracellular | 4.1.1.32, 4.1.1.49 | FBFL15_1488 or FBFL15_1657 | -
enzyme N6-(dihydrolipoyl)lysine:NAD+ oxidoreductase | H(+) + NADH(2-) + Enzyme N6-(lipoyl)lysine <-> dihydrolipoylprotein + NAD(+) | intracellular | 1.8.1.4 | FBFL15_1151 or FBFL15_1573 or FBFL15_0303 or FBFL15_0304 or FBFL15_1268 or FBFL15_1498 or FBFL15_2160 or FBFL15_0585 or FBFL15_2398 or FBFL15_2399 | -
ethanol:NAD+ oxidoreductase | H(+) + NADH(2-) + acetaldehyde <-> ethanol + NAD(+) | intracellular | 1.1.1.1, 1.1.1.6, 1.1.1.71, 1.1.1.78 | - | -
ATP:D-fructose-6-phosphate 1-phosphotransferase | H(+) + D-fructofuranose 1,6-bisphosphate(4-) + ADP <-> ATP + beta-D-fructofuranose 6-phosphate(2-) | intracellular | 2.7.1.11 | FBFL15_1750 or FBFL15_2717 or MetaCyc_GHGD_1750_MONOMER | -
D-Fructose-1,6-bisphosphate 1-phosphohydrolase | H2O + D-fructofuranose 1,6-bisphosphate(4-) <-> beta-D-fructofuranose 6-phosphate(2-) + phosphate | intracellular | 3.1.3.11 | FBFL15_2717 or FBFL15_1750 or MetaCyc_GHGD_2717_MONOMER | -
alpha-D-Glucose 6-phosphate ketol-isomerase | beta-D-fructofuranose 6-phosphate(2-) <-> alpha-D-glucose 6-phosphate(2-) | intracellular | 5.3.1.9 | FBFL15_0198 or MetaCyc_GHGD_198_MONOMER | -
alpha-D-Glucose 6-phosphate ketol-isomerase | alpha-D-glucose 6-phosphate(2-) <-> beta-D-glucose 6-phosphate(2-) | intracellular | 5.1.3.15, 5.3.1.9 | FBFL15_0198 | -
D-glucose-6-phosphate aldose-ketose-isomerase | beta-D-fructofuranose 6-phosphate(2-) <-> beta-D-glucose 6-phosphate(2-) | intracellular | 5.3.1.9 | FBFL15_0198 or MetaCyc_GHGD_1905_MONOMER or MetaCyc_GHGD_198_MONOMER | -
ATP:beta-D-glucose 6-phosphotransferase | H(+) + beta-D-glucose 6-phosphate(2-) + ADP <-> beta-D-glucose + ATP | intracellular | 2.7.1.1, 2.7.1.2 | - | -
D-glucose 1-epimerase | beta-D-glucose <-> alpha-D-glucose | intracellular | 5.1.3.3 | MetaCyc_GHGD_1327_MONOMER | -
alpha-D-Glucose 1-phosphate 1,6-phosphomutase | alpha-D-glucose 6-phosphate(2-) <-> alpha-D-glucose 1-phosphate(2-) | intracellular | 5.4.2.10, 5.4.2.2, 5.4.2.5, 5.4.2.6, 5.4.2.8 | MetaCyc_GHGD_814_MONOMER or MetaCyc_GHGD_2449_MONOMER | -
ADP:D-fructose-6-phosphate 1-phosphotransferase | H(+) + AMP + D-fructofuranose 1,6-bisphosphate(4-) <-> ADP + beta-D-fructofuranose 6-phosphate(2-) | intracellular | 2.7.1.146 | FBFL15_1750 or FBFL15_2717 | -